One subsystem of 1262878.0 (lanl/friendlyNets), a genome-scale metabolic model of Eubacterium sp. CAG:115: 7 reactions and 9 genes.
The model file names no subsystems; reactions are grouped by the subsystem or pathway that their identifiers have in BiGG, VMH, KEGG or MetaCyc, so a group may be only a fragment of its pathway.

1. oxaloacetate carboxy-lyase (pyruvate-forming), EC 1.1.1.38, 1.1.1.40, 4.1.1.112
   Oxaloacetate + H+ -> CO2 + Pyruvate  (cytosol)
   Genes: CCY72784.1 or CCY73385.1 or CCY73384.1

2. (R)-Lactate:NAD+ oxidoreductase, EC 1.1.1.28
   D-Lactate + NAD <-> NADH + Pyruvate + H+  (cytosol)
   Genes: CCY72559.1

3. ATP:pyruvate,phosphate phosphotransferase, EC 2.7.9.1
   ATP + Phosphate + Pyruvate -> PPi + AMP + Phosphoenolpyruvate + 2 H+  (cytosol)
   Genes: CCY74551.1

4. Acetyl phosphate phosphohydrolase, EC 3.6.1.7
   H2O + Acetylphosphate -> Phosphate + Acetate + H+  (cytosol)
   Genes: CCY74874.1

5. (S)-Malate:NADP+ oxidoreductase(oxaloacetate-decarboxylating), EC 1.1.1.40
   NADP + L-Malate -> NADPH + CO2 + Pyruvate  (cytosol)
   Genes: CCY72943.1

6. (R)-S-Lactoylglutathione hydrolase, EC 3.1.2.6
   (R)-S-Lactoylglutathione + H2O -> GSH + H+ + D-Lactate  (cytosol)
   Genes: CCY74361.1

7. Acetyl-CoA:formate C-acetyltransferase, EC 2.3.1.54
   Acetyl-CoA + Formate -> CoA + Pyruvate  (cytosol)
   Genes: CCY72569.1

Subsystem: Pyruvate metabolism